Path2Models BMID000000141639: Purine metabolism
Organism: Sphaerochaeta globosa (strain ATCC BAA-1886 / DSM 22777 / Buddy)
83 reactions and 62 genes.
The model assigns no subsystems; reactions are grouped by the KEGG pathway of their KEGG reaction, so a group may be only a fragment of its pathway. Arrows are two-way because the pipeline did not curate directions.

1. ATP:pyruvate 2-O-phosphotransferase, EC 2.7.1.40
   pyruvate + ATP ⇌ H(+) + ADP + phosphoenolpyruvate  (intracellular)
   Genes: SpiBuddy_2758

2. GTP:pyruvate 2-O-phosphotransferase, EC 2.7.1.40
   H(+) + pyruvate + GTP ⇌ H(+) + GDP(2-) + phosphoenolpyruvate  (intracellular)
   Genes: SpiBuddy_2758

3. 2'-Deoxyguanosine 5'-diphosphate:oxidized-thioredoxin 2'-oxidoreductase, EC 1.17.4.1
   thioredoxin + GDP(2-) ⇌ thioredoxin disulfide + H2O + dGDP  (intracellular)
   Genes: SpiBuddy_0062

4. dGTP:pyruvate 2-O-phosphotransferase, EC 2.7.1.40
   pyruvate + dGTP(3-) ⇌ H(+) + dGDP + phosphoenolpyruvate  (intracellular)
   Genes: SpiBuddy_2758

5. ATP:dGDP phosphotransferase, EC 2.7.4.6
   H(+) + ATP + dGDP ⇌ dGTP(3-) + ADP  (intracellular)
   Genes: SpiBuddy_2758

6. 2'-Deoxyguanosine 5'-triphosphate:oxydized-thioredoxin 2'-oxidoreductase, EC 1.17.4.2
   thioredoxin + GTP ⇌ thioredoxin disulfide + H2O + dGTP(3-)  (intracellular)
   Genes: SpiBuddy_0009

7. Deoxyguanosine 5'-triphosphate:DNA deoxynucleotidyltransferase (DNA-directed), EC 2.7.7.7
   diphosphate(3-) + DNA ⇌ dGTP(3-) + DNA  (intracellular)
   Genes: SpiBuddy_0002 or SpiBuddy_0777 or SpiBuddy_0815 or SpiBuddy_0873 or SpiBuddy_1280 or SpiBuddy_1525 or SpiBuddy_2919 or SpiBuddy_3036

8. dGTP triphosphohydrolase, EC 3.1.5.1
   H2O + dGTP(3-) ⇌ H(+) + triphosphate(4-) + 2'-deoxyguanosine  (intracellular)
   Genes: SpiBuddy_1230

9. Deoxyguanosine:orthophosphate ribosyltransferase, EC 2.4.2.1, 2.4.2.4
   guanine + 2-deoxy-alpha-D-ribose 1-phosphate(2-) ⇌ 2'-deoxyguanosine + phosphate  (intracellular)
   Genes: SpiBuddy_0930 or SpiBuddy_1256 or SpiBuddy_2997

10. 2'-Deoxyguanosine 5'-monophosphate phosphohydrolase, EC 3.1.3.2, 3.1.3.31, 3.1.3.5, 3.1.3.6, 3.6.1.11
   H2O + dGMP(2-) ⇌ 2'-deoxyguanosine + phosphate  (intracellular)
   Genes: SpiBuddy_2793

11. ATP:deoxyguanosine 5'-phosphotransferase, EC 2.7.1.113, 2.7.1.74
   H(+) + dGMP(2-) + ADP ⇌ ATP + 2'-deoxyguanosine  (intracellular)
   Genes: SpiBuddy_2793

12. 2'-Deoxyguanosine 5'-triphosphate diphosphohydrolase, EC 3.5.4.25, 3.6.1.-, 3.6.1.19, 3.6.1.23, 3.6.1.55, 3.6.1.56
   H2O + dGTP(3-) ⇌ H(+) + diphosphate(3-) + dGMP(2-)  (intracellular)
   Genes: SpiBuddy_1078

13. 5-phosphoribosylamine:diphosphate phospho-alpha-D-ribosyltransferase (glutamate-amidating), EC 2.4.2.14
   H2O + L-glutamine zwitterion + 5-phosphoribosyl diphosphate ⇌ diphosphate(3-) + 5-phosphonato-D-ribosylaminium(1-) + L-glutamate  (intracellular)
   Genes: SpiBuddy_2154

14. Xanthosine-5'-phosphate:L-glutamine amido-ligase (AMP-forming), EC 6.3.4.1, 6.3.5.2
   H2O + 5'-xanthylate(2-) + ATP + L-glutamine zwitterion ⇌ 2 H(+) + diphosphate(3-) + GMP(3-) + AMP + L-glutamate  (intracellular)
   Genes: SpiBuddy_0844

15. 5'-Phosphoribosylformylglycinamide:L-glutamine amido-ligase (ADP-forming), EC 6.3.5.3
   H2O + ATP + L-glutamine zwitterion + N(2)-formyl-N(1)-(5-phospho-D-ribosyl)glycinamide(2-) ⇌ H(+) + 2-(Formamido)-N1-(5-prime-phosphoribosyl)acetamidine + ADP + L-glutamate + phosphate  (intracellular)
   Genes: SpiBuddy_2149

16. 2-(Formamido)-N1-(5-phosphoribosyl)acetamidine cyclo-ligase (ADP-forming), EC 6.3.3.1
   H(+) + ATP + 2-(Formamido)-N1-(5-prime-phosphoribosyl)acetamidine ⇌ H(+) + 5-amino-1-(5-phosphonato-D-ribosyl)imidazol-3-ium + ADP + phosphate  (intracellular)
   Genes: SpiBuddy_2153

17. Xanthosine-5'-phosphate:ammonia ligase (AMP-forming), EC 6.3.4.1, 6.3.5.2
   2 H(+) + diphosphate(3-) + GMP(3-) + AMP ⇌ NH4(+) + 5'-xanthylate(2-) + ATP  (intracellular)
   Genes: SpiBuddy_0844

18. Deoxyadenosine aminohydrolase, EC 3.5.4.17, 3.5.4.4
   H(+) + H2O + 2'-deoxyadenosine ⇌ NH4(+) + 2'-deoxyinosine  (intracellular)
   Genes: SpiBuddy_2960

19. Deoxyinosine:orthophosphate ribosyltransferase, EC 2.4.2.1, 2.4.2.4
   hypoxanthine + 2-deoxy-alpha-D-ribose 1-phosphate(2-) ⇌ phosphate + 2'-deoxyinosine  (intracellular)
   Genes: SpiBuddy_0930 or SpiBuddy_1256 or SpiBuddy_2997

20. Adenosine aminohydrolase, EC 3.5.4.4
   H(+) + H2O + adenosine ⇌ NH4(+) + inosine  (intracellular)
   Genes: SpiBuddy_2960

21. Inosine 5'-monophosphate phosphohydrolase, EC 3.1.3.1, 3.1.3.31, 3.1.3.5
   inosine + phosphate ⇌ IMP(2-) + H2O  (intracellular)
   Genes: SpiBuddy_2793

22. IMP:L-aspartate ligase (GDP-forming), EC 6.3.4.4
   H(+) + IMP(2-) + L-aspartate(1-) + GTP ⇌ 2 H(+) + GDP(2-) + N(6)-(1,2-dicarboxylatoethyl)-AMP(4-) + phosphate  (intracellular)
   Genes: SpiBuddy_0657

23. N6-(1,2-dicarboxyethyl)AMP AMP-lyase (fumarate-forming), EC 4.3.2.2
   AMP + fumarate(2-) ⇌ N(6)-(1,2-dicarboxylatoethyl)-AMP(4-)  (intracellular)
   Genes: SpiBuddy_0642

24. polyribonucleotide:phosphate guanylyltransferase, EC 2.7.7.8
   A 3'-phosphopolynucleotide + phosphate ⇌ GDP(2-) + A 3'-phosphopolynucleotide  (intracellular)
   Genes: SpiBuddy_1390

25. polyribonucleotide:phosphate adenylyltransferase, EC 2.7.7.8
   A 3'-phosphopolynucleotide + phosphate ⇌ A 3'-phosphopolynucleotide + ADP  (intracellular)
   Genes: SpiBuddy_1390

26. ATP:polynucleotide adenylyltransferase, EC 2.7.7.19, 2.7.7.48, 2.7.7.6
   ATP + A 3'-phosphopolynucleotide ⇌ diphosphate(3-) + A 3'-phosphopolynucleotide  (intracellular)
   Genes: SpiBuddy_2825 or SpiBuddy_2856 or SpiBuddy_2857

27. GTP:RNA guanylyltransferase (DNA-directed), EC 2.7.7.48, 2.7.7.6
   A 3'-phosphopolynucleotide + GTP ⇌ diphosphate(3-) + A 3'-phosphopolynucleotide  (intracellular)
   Genes: SpiBuddy_2825 or SpiBuddy_2856 or SpiBuddy_2857

28. ATP diphosphate-lyase (cyclizing; 3',5'-cyclic-AMP-forming), EC 4.6.1.1
   ATP ⇌ diphosphate(3-) + 3',5'-cyclic AMP(1-)  (intracellular)
   Genes: SpiBuddy_1483

29. Deoxyadenosine 5'-triphosphate:DNA deoxynucleotidyltransferase (DNA-directed), EC 2.7.7.7
   diphosphate(3-) + DNA ⇌ dATP + DNA  (intracellular)
   Genes: SpiBuddy_0002 or SpiBuddy_0777 or SpiBuddy_0815 or SpiBuddy_0873 or SpiBuddy_1280 or SpiBuddy_1525 or SpiBuddy_2919 or SpiBuddy_3036

30. 2'-Deoxyadenosine 5'-triphosphate:oxydized-thioredoxin 2'-oxidoreductase, EC 1.17.4.2
   thioredoxin + ATP ⇌ thioredoxin disulfide + H2O + dATP  (intracellular)
   Genes: SpiBuddy_0009

31. dATP:pyruvate 2-O-phosphotransferase, EC 2.7.1.40
   pyruvate + dATP ⇌ H(+) + dADP + phosphoenolpyruvate  (intracellular)
   Genes: SpiBuddy_2758

32. 2'-Deoxyadenosine 5'-diphosphate:oxidized-thioredoxin 2'-oxidoreductase, EC 1.17.4.1
   thioredoxin + ADP ⇌ thioredoxin disulfide + H2O + dADP  (intracellular)
   Genes: SpiBuddy_0062

33. ATP:dAMP phosphotransferase, EC 2.7.4.11, 2.7.4.3
   dADP + ADP ⇌ ATP + dAMP  (intracellular)
   Genes: SpiBuddy_1470

34. 2'-Deoxyadenosine 5'-monophosphate phosphohydrolase, EC 3.1.3.5
   H2O + dAMP ⇌ 2'-deoxyadenosine + phosphate  (intracellular)
   Genes: SpiBuddy_2793

35. Deoxyadenosine:orthophosphate ribosyltransferase, EC 2.4.2.1, 2.4.2.4
   adenine + 2-deoxy-alpha-D-ribose 1-phosphate(2-) ⇌ 2'-deoxyadenosine + phosphate  (intracellular)
   Genes: SpiBuddy_0930 or SpiBuddy_1256 or SpiBuddy_2997

36. ATP:deoxyadenosine 5'-phosphotransferase, EC 2.7.1.74, 2.7.1.76
   H(+) + dAMP + ADP ⇌ ATP + 2'-deoxyadenosine  (intracellular)
   Genes: SpiBuddy_2793

37. ATP:dADP phosphotransferase, EC 2.7.4.6
   ATP + dADP ⇌ dATP + ADP  (intracellular)
   Genes: SpiBuddy_2758

38. AMP:diphosphate phospho-D-ribosyltransferase, EC 2.4.2.7, 2.4.2.8
   adenine + 5-phosphoribosyl diphosphate ⇌ diphosphate(3-) + AMP  (intracellular)
   Genes: SpiBuddy_1293

39. IMP:diphosphate phospho-D-ribosyltransferase, EC 2.4.2.8
   hypoxanthine + 5-phosphoribosyl diphosphate ⇌ diphosphate(3-) + IMP(2-)  (intracellular)
   Genes: SpiBuddy_0659

40. IMP:NAD+ oxidoreductase, EC 1.1.1.205
   H(+) + NADH(2-) + 5'-xanthylate(2-) ⇌ IMP(2-) + H2O + NAD(+)  (intracellular)
   Genes: SpiBuddy_1467

41. Inosine 5'-triphosphate pyrophosphohydrolase, EC 3.6.1.-, 3.6.1.19, 3.6.1.8
   H2O + ITP(3-) ⇌ H(+) + diphosphate(3-) + IMP(2-)  (intracellular)
   Genes: SpiBuddy_1078

42. IMP 1,2-hydrolase (decyclizing), EC 2.1.2.3, 3.5.4.10
   IMP(2-) + H2O ⇌ 5-formamido-1-(5-phospho-D-ribosyl)imidazole-4-carboxamide(2-)  (intracellular)
   Genes: SpiBuddy_2151

43. 10-Formyltetrahydrofolate:5'-phosphoribosyl-5-amino-4-imidazolecarboxamide formyltransferase, EC 2.1.2.3
   10-formyltetrahydrofolate(2-) + 5-amino-1-(5-phospho-D-ribosyl)imidazole-4-carboxamide(2-) ⇌ 5-formamido-1-(5-phospho-D-ribosyl)imidazole-4-carboxamide(2-) + (6S)-5,6,7,8-tetrahydrofolate  (intracellular)
   Genes: SpiBuddy_2151

44. 5-formaminoimidazole-4-carboxamide-1-beta-D-ribofuranosyl 5'-monophosphate synthetase, EC 6.3.4.-
   ATP + 5-amino-1-(5-phospho-D-ribosyl)imidazole-4-carboxamide(2-) + formate ⇌ 5-formamido-1-(5-phospho-D-ribosyl)imidazole-4-carboxamide(2-) + ADP + phosphate  (intracellular)
   Genes: SpiBuddy_2151

45. 10-Formyltetrahydrofolate:5'-phosphoribosylglycinamide formyltransferase, EC 2.1.2.2
   H(+) + N(2)-formyl-N(1)-(5-phospho-D-ribosyl)glycinamide(2-) + (6S)-5,6,7,8-tetrahydrofolate ⇌ 10-formyltetrahydrofolate(2-) + N(1)-(5-phospho-D-ribosyl)glycinamide(1-)  (intracellular)
   Genes: SpiBuddy_2151

46. 5-Phospho-D-ribosylamine:glycine ligase (ADP-forming), EC 6.3.4.13
   H(+) + N(1)-(5-phospho-D-ribosyl)glycinamide(1-) + ADP + phosphate ⇌ glycine + ATP + 5-phosphonato-D-ribosylaminium(1-)  (intracellular)
   Genes: SpiBuddy_2150

47. 5'-Inosinate phosphoribohydrolase, EC 3.2.2.12
   hypoxanthine + D-ribose 5-phosphate ⇌ IMP(2-) + H2O  (intracellular)
   Genes: SpiBuddy_0659

48. XMP:pyrophosphate phosphoribosyltransferase, EC 2.4.2.22, 2.4.2.8
   9H-xanthine + 5-phosphoribosyl diphosphate ⇌ diphosphate(3-) + 5'-xanthylate(2-)  (intracellular)
   Genes: SpiBuddy_0659

49. GMP:diphosphate 5-phospho-alpha-D-ribosyltransferase, EC 2.4.2.22, 2.4.2.7, 2.4.2.8
   guanine + 5-phosphoribosyl diphosphate ⇌ diphosphate(3-) + GMP(3-)  (intracellular)
   Genes: SpiBuddy_0659 or SpiBuddy_1293

50. Guanosine 5'-monophosphate phosphohydrolase, EC 3.1.3.1, 3.1.3.2, 3.1.3.25, 3.1.3.31, 3.1.3.5, 3.1.3.6, 3.6.1.11
   guanosine + phosphate ⇌ GMP(3-) + H2O  (intracellular)
   Genes: SpiBuddy_2793

51. GTP diphosphohydrolase (diphosphate-forming), EC 3.5.4.25, 3.6.1.19, 3.6.1.55, 3.6.1.8, 3.6.1.9
   H2O + GTP ⇌ H(+) + diphosphate(3-) + GMP(3-)  (intracellular)
   Genes: SpiBuddy_1078

52. XTP pyrophosphohydrolase, EC 3.6.1.-, 3.6.1.19
   H(+) + diphosphate(3-) + 5'-xanthylate(2-) ⇌ XTP(3-) + H2O  (intracellular)
   Genes: SpiBuddy_1078

53. 2'-Deoxyinosine-5'-triphosphate pyrophosphohydrolase, EC 3.6.1.-, 3.6.1.19
   dITP + H2O ⇌ H(+) + diphosphate(3-) + dIMP  (intracellular)
   Genes: SpiBuddy_1078

54. GTP diphosphate-lyase (cyclizing; 3',5'-cyclic-GMP-forming), EC 4.6.1.1, 4.6.1.2
   diphosphate(3-) + 3',5'-cyclic GMP(1-) ⇌ GTP  (intracellular)
   Genes: SpiBuddy_1483

55. 1-(5'-Phosphoribosyl)-5-amino-4-imidazolecarboxamide:pyrophosphate phosphoribosyltransferase, EC 2.4.2.7
   5-phosphoribosyl diphosphate + 5-amino-4-imidazolecarboxyamide ⇌ diphosphate(3-) + 5-amino-1-(5-phospho-D-ribosyl)imidazole-4-carboxamide(2-)  (intracellular)
   Genes: SpiBuddy_1293

56. 1-(5'-Phosphoribosyl)-5-amino-4-(N-succinocarboxamide)-imidazole AMP-lyase, EC 4.3.2.2
   (2S)-2-[5-amino-1-(5-O-phosphonato-beta-D-ribosyl)imidazole-4-carboxamido]succinate ⇌ 5-amino-1-(5-phospho-D-ribosyl)imidazole-4-carboxamide(2-) + fumarate(2-)  (intracellular)
   Genes: SpiBuddy_0642

57. Xanthosine 5'-phosphate phosphohydrolase, EC 3.1.3.5
   H2O + 5'-xanthylate(2-) ⇌ xanthosine + phosphate  (intracellular)
   Genes: SpiBuddy_2793

58. Xanthosine:orthophosphate ribosyltransferase, EC 2.4.2.-, 2.4.2.1
   9H-xanthine + alpha-D-ribose 1-phosphate(2-) ⇌ xanthosine + phosphate  (intracellular)
   Genes: SpiBuddy_0930 or SpiBuddy_1256 or SpiBuddy_2997

59. hypoxanthine:NAD+ oxidoreductase, EC 1.1.1.204, 1.17.1.4
   H2O + hypoxanthine + NAD(+) ⇌ H(+) + NADH(2-) + 9H-xanthine  (intracellular)
   Genes: SpiBuddy_2565 or SpiBuddy_2566

60. xanthine:NAD+ oxidoreductase, EC 1.1.1.204, 1.17.1.4
   H(+) + NADH(2-) + 7,9-dihydro-1H-purine-2,6,8(3H)-trione ⇌ 9H-xanthine + H2O + NAD(+)  (intracellular)
   Genes: SpiBuddy_2565 or SpiBuddy_2566

61. Hypoxanthine:oxygen oxidoreductase, EC 1.17.1.4, 1.17.3.2, 1.2.3.11
   H2O + hypoxanthine + dioxygen ⇌ 9H-xanthine + hydrogen peroxide  (intracellular)
   Genes: SpiBuddy_2565 or SpiBuddy_2566

62. Xanthine:oxygen oxidoreductase, EC 1.17.3.2
   hydrogen peroxide + 7,9-dihydro-1H-purine-2,6,8(3H)-trione ⇌ 9H-xanthine + H2O + dioxygen  (intracellular)
   Genes: SpiBuddy_2565 or SpiBuddy_2566

63. ATP:GDP phosphotransferase, EC 2.7.4.6, 2.7.4.8
   H(+) + GTP + ADP ⇌ ATP + GDP(2-)  (intracellular)
   Genes: SpiBuddy_2758

64. inosine:phosphate alpha-D-ribosyltransferase, EC 2.4.2.1, 2.4.2.15, 2.4.2.44
   hypoxanthine + alpha-D-ribose 1-phosphate(2-) ⇌ inosine + phosphate  (intracellular)
   Genes: SpiBuddy_0930 or SpiBuddy_1256 or SpiBuddy_2997

65. Inosine ribohydrolase, EC 3.2.2.1, 3.2.2.2, 3.2.2.8
   H2O + inosine ⇌ hypoxanthine + beta-D-ribose  (intracellular)
   Genes: SpiBuddy_0932

66. Guanosine ribohydrolase, EC 3.2.2.1, 3.2.2.2, 3.2.2.8
   H2O + guanosine ⇌ guanine + beta-D-ribose  (intracellular)
   Genes: SpiBuddy_0932

67. Adenosine ribohydrolase, EC 3.2.2.1, 3.2.2.7, 3.2.2.8
   H2O + adenosine ⇌ adenine + beta-D-ribose  (intracellular)
   Genes: SpiBuddy_0932 or SpiBuddy_0930 or SpiBuddy_1256 or SpiBuddy_2997

68. Adenine aminohydrolase, EC 3.5.4.2
   H(+) + adenine + H2O ⇌ NH4(+) + hypoxanthine  (intracellular)
   Genes: SpiBuddy_2560 or SpiBuddy_2563

69. ATP:carbamate phosphotransferase, EC 2.7.2.2
   2 H(+) + carbamoyl phosphate(2-) + ADP ⇌ CO(2) + NH4(+) + ATP  (intracellular)
   Genes: SpiBuddy_1648

70. Adenosine:phosphate alpha-D-ribosyltransferase, EC 2.4.2.1, 2.4.2.28
   adenosine + phosphate ⇌ adenine + alpha-D-ribose 1-phosphate(2-)  (intracellular)
   Genes: SpiBuddy_0930 or SpiBuddy_1256 or SpiBuddy_2997 or SpiBuddy_0932

71. D-Ribose 1,5-phosphomutase, EC 5.4.2.2, 5.4.2.7
   alpha-D-ribose 1-phosphate(2-) ⇌ D-ribose 5-phosphate  (intracellular)
   Genes: SpiBuddy_1993

72. ATP:D-ribose-5-phosphate diphosphotransferase, EC 2.7.6.1
   H(+) + AMP + 5-phosphoribosyl diphosphate ⇌ ATP + D-ribose 5-phosphate  (intracellular)
   Genes: SpiBuddy_2027

73. guanosine:phosphate alpha-D-ribosyltransferase, EC 2.4.2.1, 2.4.2.15
   guanine + alpha-D-ribose 1-phosphate(2-) ⇌ guanosine + phosphate  (intracellular)
   Genes: SpiBuddy_0930 or SpiBuddy_1256 or SpiBuddy_2997

74. 1-(5-Phosphoribosyl)-5-amino-4-carboxyimidazole:L-aspartate ligase (ADP-forming), EC 6.3.2.6
   H(+) + (2S)-2-[5-amino-1-(5-O-phosphonato-beta-D-ribosyl)imidazole-4-carboxamido]succinate + ADP + phosphate ⇌ ATP + L-aspartate(1-) + 5-amino-1-(5-phosphonato-D-ribosyl)imidazole-4-carboxylate  (intracellular)
   Genes: SpiBuddy_2155

75. 5-carboxyamino-1-(5-phospho-D-ribosyl)imidazole carboxymutase, EC 5.4.99.18
   5-amino-1-(5-phosphonato-D-ribosyl)imidazole-4-carboxylate ⇌ 5-carboxylatoamino-1-(5-O-phosphonato-D-ribosyl)imidazole(3-)  (intracellular)
   Genes: SpiBuddy_2156

76. ATP:AMP phosphotransferase, EC 2.7.4.3
   AMP + ATP ⇌ 2 ADP  (intracellular)
   Genes: SpiBuddy_1470

77. ATP:GTP 3'-diphosphotransferase, EC 2.7.6.5
   H(+) + AMP + guanosine 3'-diphosphate 5'-triphosphate ⇌ ATP + GTP  (intracellular)
   Genes: SpiBuddy_2084

78. 2',3'-Cyclic GMP 3'-nucleotidohydrolase, EC 3.1.4.16
   H2O + 2',3'-cyclic GMP ⇌ H(+) + 3'-GMP  (intracellular)
   Genes: SpiBuddy_1503

79. 2',3'-Cyclic AMP 3'-nucleotidohydrolase, EC 3.1.4.16
   H2O + 2',3'-cyclic AMP ⇌ H(+) + 3'-AMP  (intracellular)
   Genes: SpiBuddy_1503

80. ATP phosphohydrolase, EC 3.6.3.6
   H2O + ATP ⇌ H(+) + ADP + phosphate  (intracellular)
   Genes: SpiBuddy_1142 or SpiBuddy_1143 or SpiBuddy_1144 or SpiBuddy_1145 or SpiBuddy_1146 or SpiBuddy_1147 or SpiBuddy_1148 or SpiBuddy_1149 or SpiBuddy_1150 or SpiBuddy_1446 or SpiBuddy_1447 or SpiBuddy_1448 or SpiBuddy_1449 or SpiBuddy_1450 or SpiBuddy_1452

81. ATP:ADP phosphatransferase, EC 2.4.2.12, 2.7.4.6, 3.6.4.10
   ATP + ADP ⇌ ATP + ADP  (intracellular)
   Genes: SpiBuddy_2758

82. ATP:adenosine 5'-phosphotransferase, EC 2.7.1.20, 2.7.1.74
   H(+) + AMP + ADP ⇌ adenosine + ATP  (intracellular)
   Genes: SpiBuddy_2793

83. Adenosine 5'-monophosphate phosphohydrolase, EC 3.1.3.1, 3.1.3.2, 3.1.3.31, 3.1.3.5, 3.1.3.6, 3.6.1.11, 3.6.1.5, 3.6.1.9
   adenosine + phosphate ⇌ AMP + H2O  (intracellular)
   Genes: SpiBuddy_2793